One subsystem of Rohdaten (AnjaNeumann/Gradoop), a genome-scale metabolic model of an organism or community that the file does not name: 15 reactions and 1 gene.

1. Aldehyde dehydrogenase (acetaldehyde, NAD), EC 1.2.1.3, 1.2.1.5
   H2O + Acetaldehyde + Nicotinamide adenine dinucleotide -> 2 H+ + Acetate + Nicotinamide adenine dinucleotide - reduced  (cytosol)
   Genes: None [Aldh1a2_AT2] or None [Aldh3a1_AT1] or None [Aldh9a1_AT1] or None [Aldh1a1_AT1]

2. Enolase, EC 4.2.1.11
   D-Glycerate 2-phosphate <-> Phosphoenolpyruvate + H2O  (cytosol)
   Genes: None [Eno1_AT1]

3. Pyruvate kinase, EC 2.7.1.40
   Phosphoenolpyruvate + H+ + ADP -> Pyruvate + ATP  (cytosol)
   Genes: None [Pkm2_AT1] or None [Pklr_AT2] or None [Pklr_AT1] or None [Pkm2_AT3] or None [Pkm2_AT2]

4. L-lactate dehydrogenase, EC 1.1.1.27
   L-Lactate + Nicotinamide adenine dinucleotide <-> Pyruvate + Nicotinamide adenine dinucleotide - reduced + H+  (cytosol)
   Genes: None [Ldhb_AT1] or None [Ldha_AT1]

5. Hexokinase (D-glucose:ATP), EC 2.7.1.1, 2.7.1.2
   D-Glucose + ATP -> D-Glucose 6-phosphate + H+ + ADP  (cytosol)
   Genes: None [Hk2_AT1] or None [Hk1_AT3] or None [Hk1_AT1] or None [Hk1_AT2] or None [Hk3_AT1] or None [Flj22761_AT1] or None [Hk1_AT4] or None [Hk1_AT5]

6. Glucose-6-phosphate isomerase, EC 5.3.1.9
   D-Glucose 6-phosphate <-> D-Fructose 6-phosphate  (cytosol)
   Genes: None [Gpi_AT1]

7. Phosphofructokinase, EC 2.7.1.11
   D-Fructose 6-phosphate + ATP -> H+ + ADP + D-Fructose 1,6-bisphosphate  (cytosol)
   Genes: None [Pfkl_AT2] or None [Pfkm_AT1] or None [Pfkl_AT1]

8. Fructose-bisphosphate aldolase, EC 4.1.2.13
   D-Fructose 1,6-bisphosphate <-> Dihydroxyacetone phosphate + Glyceraldehyde 3-phosphate  (cytosol)
   Genes: None [Aldoc_AT1] or None [Aldoa_AT2] or None [Aldoa_AT1] or None [Aldoa_AT3]

9. Triose-phosphate isomerase, EC 5.3.1.1
   Dihydroxyacetone phosphate <-> Glyceraldehyde 3-phosphate  (cytosol)
   Genes: None [Tpi1_AT1]

10. Glyceraldehyde-3-phosphate dehydrogenase, EC 1.2.1.12, 1.2.1.59
   Nicotinamide adenine dinucleotide + Glyceraldehyde 3-phosphate + Phosphate <-> Nicotinamide adenine dinucleotide - reduced + H+ + 3-Phospho-D-glyceroyl phosphate  (cytosol)
   Genes: None [Gapdh_AT1]

11. Diphosphoglyceromutase, EC 5.4.2.4
   3-Phospho-D-glyceroyl phosphate <-> H+ + 2 3 Disphospho D glycerate C3H3O10P2  (cytosol)
   Genes: None [Bpgm_AT2] or None [Bpgm_AT1]

12. Diphosphoglycerate phosphatase
   H2O + 2 3 Disphospho D glycerate C3H3O10P2 -> Phosphate + 3-Phospho-D-glycerate  (cytosol)
   Genes: None [Bpgm_AT2] or None [Bpgm_AT1]

13. Phosphoglycerate kinase, EC 2.7.2.3
   ATP + 3-Phospho-D-glycerate <-> 3-Phospho-D-glyceroyl phosphate + ADP  (cytosol)
   Genes: None [Pgk1_AT1]

14. Phosphoglycerate mutase, EC 5.4.2.1, 5.4.2.11, 5.4.2.12
   D-Glycerate 2-phosphate <-> 3-Phospho-D-glycerate  (cytosol)
   Genes: None [Bpgm_AT1] or None [Bpgm_AT2]

15. Phosphoglucomutase, EC 5.4.2.2, 5.4.2.5, 5.4.2.8
   D-Glucose 1-phosphate <-> D-Glucose 6-phosphate  (cytosol)
   Genes: None [Pgm2]

Subsystem: Glycolysis/Gluconeogenesis